One subsystem of Path2Models BMID000000141472, a genome-scale metabolic model of Listeria monocytogenes serotype 4a (strain HCC23): 13 reactions and 14 genes.
The model assigns no subsystems; reactions are grouped by the KEGG pathway of their KEGG reaction, so a group may be only a fragment of its pathway. Arrows are two-way because the pipeline did not curate directions.

reaction | equation | compartment | EC | gene rule | PMID
D-glyceraldehyde-3-phosphate aldose-ketose-isomerase | glycerone phosphate <-> D-glyceraldehyde 3-phosphate | intracellular | 5.3.1.1 | LMHCC_0143 or LMHCC_2288 or MetaCyc_GIW4_140_MONOMER or MetaCyc_GIW4_2321_MONOMER | -
1D-myo-Inositol 4-phosphate phosphohydrolase | H2O + 1D-myo-inositol 4-phosphate(2-) <-> myo-inositol + phosphate | intracellular | 3.1.3.25 | LMHCC_1565 or MetaCyc_GIW4_1598_MONOMER | -
1D-myo-Inositol 3-phosphate phosphohydrolase | H2O + 1D-myo-inositol 3-phosphate(2-) <-> myo-inositol + phosphate | intracellular | 3.1.3.25 | LMHCC_1565 or MetaCyc_GIW4_1598_MONOMER | -
1D-myo-Inositol 1-phosphate phosphohydrolase | H2O + 1D-myo-inositol 1-phosphate(2-) <-> myo-inositol + phosphate | intracellular | 3.1.3.25 | LMHCC_1565 | -
1-Phosphatidyl-D-myo-inositol inositolphosphohydrolase | H2O + a 1-phosphatidyl-1D-myo-inositol <-> 1,2-diacyl-sn-glycerol + 1D-myo-inositol 1-phosphate(2-) | intracellular | 3.1.4.3, 4.6.1.13 | LMHCC_2438 or LMHCC_2442 | -
1-Phosphatidyl-1D-myo-inositol-4,5-bisphosphate inositoltrisphosphohydrolase | H2O + 1-phosphatidyl-1D-myo-inositol 3,4-bisphosphate <-> H(+) + 1D-myo-inositol 1,4,5-trisphosphate + 1,2-diacyl-sn-glycerol | intracellular | 3.1.4.11 | - | -
3D-(3,5/4)-Trihydroxycyclohexane-1,2-dione acylhydrolase (decyclizing) | H(+) + 3D-3,5/4-trihydroxycyclohexane-1,2-dione + H2O <-> H(+) + 5-deoxy-D-glucuronate | intracellular | 3.7.1.-, 3.7.1.n2 | LMHCC_2250 | -
5-Deoxy-glucuranate isomerase | 5-dehydro-2-deoxy-D-gluconate <-> 5-deoxy-D-glucuronate | intracellular | 5.3.1.-, 5.3.1.n1 | LMHCC_2252 | -
1D-myo-inositol-3-phosphate lyase (isomerizing) | beta-D-glucose 6-phosphate(2-) <-> 1D-myo-inositol 3-phosphate(2-) | intracellular | 5.5.1.4 | - | -
3-Oxopropanoate:NAD+ oxidoreductase (decarboxylating, CoA-acetylating) | CoA + 3-oxopropanoate + NAD(+) <-> NADH(2-) + CO(2) + acetyl-CoA(4-) | intracellular | 1.2.1.-, 1.2.1.18, 1.2.1.27 | LMHCC_2253 | -
3-Oxopropanoate:NADP+ oxidoreductase (decarboxylating, CoA-acetylating) | CO(2) + acetyl-CoA(4-) + NADPH <-> CoA + 3-oxopropanoate + NADP(+) | intracellular | 1.2.1.-, 1.2.1.18 | LMHCC_2253 or MetaCyc_GIW4_2283_MONOMER | -
2-Deoxy-5-keto-D-gluconic acid 6-phosphate Dihydroxyacetone phosphate-lyase | 3-oxopropanoate + glycerone phosphate <-> 6-phosphonato-5-dehydro-2-deoxy-D-gluconate(3-) | intracellular | 4.1.2.13, 4.1.2.29 | LMHCC_0042 | -
ATP:5-dehydro-2-deoxy-D-gluconate 6-phosphotransferase | H(+) + 6-phosphonato-5-dehydro-2-deoxy-D-gluconate(3-) + ADP <-> 5-dehydro-2-deoxy-D-gluconate + ATP | intracellular | 2.7.1.92 | LMHCC_2251 | -

Subsystem: Inositol phosphate metabolism